One subsystem of MJR8396C (wtscott31/megasphaera-mjr8396c-gem), a genome-scale metabolic model of an organism or community that the file does not name: 19 reactions and 4 genes.

1. Tryptamine:oxygen oxidoreductase(deaminating)(flavin-containing), EC 1.4.3.4
   H2O + O2 + Tryptamine -> H2O2 + NH3 + Indoleacetaldehyde  (cytosol)
   Genes: KQ958202_1_55 or KQ958206_1_212
   KEGG R02173; MetaNetX MNXR104952

2. Tyramine:oxygen oxidoreductase(deaminating)(flavin-containing), EC 1.4.3.4
   H2O + O2 + Tyramine -> H2O2 + NH3 + 4-Hydroxyphenylacetaldehyde  (cytosol)
   Genes: KQ958202_1_55 or KQ958206_1_212
   KEGG R02382; MetaNetX MNXR104996

3. Aminoacetone:oxygen oxidoreductase(deaminating)(flavin-containing), EC 1.4.3.4
   H2O + O2 + Aminoacetone -> H2O2 + NH3 + 2-Oxopropanal  (cytosol)
   Genes: KQ958202_1_55 or KQ958206_1_212
   KEGG R02529; MetaNetX MNXR95149

4. 4-[(1R)-2-Amino-1-hydroxyethyl]-1,2-benzenediol:oxygen oxidoreductase(deaminating)(flavin-containing), EC 1.4.3.4
   H2O + O2 + Arterenol -> H2O2 + NH3 + 3,4-Dihydroxymandelaldehyde  (cytosol)
   Genes: KQ958202_1_55 or KQ958206_1_212
   KEGG R02532; MetaNetX MNXR94988

5. Phenethylamine:oxygen oxidoreductase (deaminating), EC 1.4.3.4
   H2O + O2 + Phenethylamine -> H2O2 + NH3 + alpha-Tolualdehyde  (cytosol)
   Genes: KQ958202_1_55 or KQ958206_1_212
   KEGG R02613; MetaNetX MNXR102461

6. Phenylacetaldehyde:NAD+ oxidoreductase, EC 1.2.1.39
   H2O + NAD + alpha-Tolualdehyde <-> H+ + NADH + PACT  (cytosol)
   Genes: KQ958206_1_13 or KQ958207_1_45
   KEGG R02536; MetaNetX MNXR95743

7. 5-Hydroxytryptamine:oxygen oxidoreductase(deaminating)(flavin-containing), EC 1.4.3.4
   H2O + O2 + Serotonin -> H2O2 + NH3 + 5-Hydroxyindoleacetaldehyde  (cytosol)
   Genes: KQ958202_1_55 or KQ958206_1_212
   KEGG R02908; MetaNetX MNXR95082

8. 4-[(1R)-1-Hydroxy-2-(methylamino)ethyl]-1,2-benzenediol:oxygen oxidoreductase(deaminating)(flavin-containing), EC 1.4.3.4
   H2O + O2 + L-Adrenaline -> H2O2 + 3,4-Dihydroxymandelaldehyde + Methanamine  (cytosol)
   Genes: KQ958202_1_55 or KQ958206_1_212
   KEGG R02919; MetaNetX MNXR107825

9. N-Acetylputrescine:oxygen oxidoreductase(deaminating)(flavin-containing), EC 1.4.3.4
   H2O + O2 + N-Acetylputrescine -> H2O2 + NH3 + N4-Acetylaminobutanal  (cytosol)
   Genes: KQ958202_1_55 or KQ958206_1_212
   KEGG R04025; MetaNetX MNXR95900

10. 4-(2-Aminoethyl)-1,2-benzenediol:oxygen oxidoreductase(deaminating)(flavin-containing), EC 1.4.3.4
   H2O + O2 + Dopamine -> H2O2 + NH3 + Protocatechuatealdehyde  (cytosol)
   Genes: KQ958202_1_55 or KQ958206_1_212
   KEGG R04300; MetaNetX MNXR94989

11. N-Methylhistamine:oxygen oxidoreductase (deaminating) (copper-containing), EC 1.4.3.4
   H2O + O2 + 3-Methylhistamine -> H2O2 + NH3 + Methylimidazoleacetaldehyde  (cytosol)
   Genes: KQ958202_1_55 or KQ958206_1_212
   KEGG R04674; MetaNetX MNXR109037

12. 3-Methoxytyramine:oxygen oxidoreductase (deaminating) (copper-containing), EC 1.4.3.4
   H2O + O2 + 3-Methoxytyramine -> H2O2 + NH3 + 3-Methoxy-4-hydroxyphenylacetaldehyde  (cytosol)
   Genes: KQ958202_1_55 or KQ958206_1_212
   KEGG R04890; MetaNetX MNXR94931

13. L-Normetanephrine:oxygen oxidoreductase (deaminating) (copper-containing), EC 1.4.3.4
   H2O + O2 + L-Normetanephrine -> H2O2 + NH3 + 3-Methoxy-4-hydroxyphenylglycolaldehyde  (cytosol)
   Genes: KQ958202_1_55 or KQ958206_1_212
   KEGG R04893; MetaNetX MNXR109198

14. L-Metanephrine:oxygen oxidoreductase (deaminating) (flavin-containing), EC 1.4.3.4
   H2O + O2 + L-Metanephrine -> H2O2 + Methanamine + 3-Methoxy-4-hydroxyphenylglycolaldehyde  (cytosol)
   Genes: KQ958202_1_55 or KQ958206_1_212
   KEGG R04894; MetaNetX MNXR109199

15. 3-Hydroxykynurenamine:oxygen oxidoreductase(deaminating)(flavin-containing), EC 1.4.3.4
   O2 + 3-Hydroxykynurenamine -> H2O2 + NH3 + Quinoline-4,8-diol  (cytosol)
   Genes: KQ958202_1_55 or KQ958206_1_212
   KEGG R04907; MetaNetX MNXR94907

16. 5-Hydroxykynurenamine:oxygen oxidoreductase(deaminating)(flavin-containing), EC 1.4.3.4
   O2 + 5-Hydroxykynurenamine -> H2O2 + NH3 + Quinoline-4,6-diol  (cytosol)
   Genes: KQ958202_1_55 or KQ958206_1_212

17. didemethylcitalopram:oxygen oxidoreductase(deaminating)(flavin-containing), EC 1.4.3.4
   H2O + O2 + Didemethylcitalopram -> H2O2 + NH3 + Citalopram aldehyde  (cytosol)
   Genes: KQ958202_1_55 or KQ958206_1_212
   KEGG R08348; MetaNetX MNXR97217

18. Citalopram:oxygen oxidoreductase(deaminating)(flavin-containing), EC 1.4.3.4
   H2O + O2 + Citalopram -> H2O2 + Citalopram aldehyde + (CH3)2NH  (cytosol)
   Genes: KQ958202_1_55 or KQ958206_1_212
   KEGG R08346; MetaNetX MNXR111897

19. Demethylcitalopram:oxygen oxidoreductase(deaminating)(flavin-containing), EC 1.4.3.4
   H2O + O2 + Demethylcitalopram -> H2O2 + Methanamine + Citalopram aldehyde  (cytosol)
   Genes: KQ958202_1_55 or KQ958206_1_212
   KEGG R08347; MetaNetX MNXR111898

Subsystem: phenylethylamine degradation I